Sphingolipid metabolism in Prevotella oralis HGA0225
Subsystem of AGORA2 Prevotella oralis HGA0225, a genome-scale metabolic model of Prevotella oralis HGA0225, version 2.01. It holds 6 reactions and 14 genes.
Reactions are grouped by the subsystem they have in other AGORA2 strains.

reaction | equation | compartment | EC | gene rule | PMID
N-Acetyl-D-galactosaminyl-(N-acetylneuraminyl)-D-galactosyl-D-glucosylceramide Hydrolase | N-Acetyl-D-galactosaminyl-1,4-beta-N-acetylneuraminyl-2,3-alpha-D- galactosyl-1,4-beta-D-glucosylceramide + H2O ⇌ N-acetylneuraminate + GA2 | cytoplasm | - | HMPREF1475_RS11160 or WP_016665607.1 or WP_004368009.1 or HMPREF1475_RS09115 or HMPREF1475_RS09175 or HMPREF1475_RS04810 | -
(N-Acetylneuraminyl)-D-galactosyl-D-glucosylceramide hydrolase | beta-D-Galactosyl-1,4-beta-D-glucosylceramide + N-acetylneuraminate ⇌ alpha-N-acetylneuraminosyl-(2->3)-beta-D-galactosyl-(1->4)-beta-D-glucosylceramide(1-) + H2O | cytoplasm | - | WP_004368009.1 or HMPREF1475_RS09175 or HMPREF1475_RS09115 or HMPREF1475_RS04810 or WP_016665607.1 or HMPREF1475_RS11160 | -
beta-D-Galactosyl-1,4-beta-D-glucosylceramide galactohydrolase | beta-D-Galactosyl-1,4-beta-D-glucosylceramide + H2O ⇌ D-Galactose + D-glucosyl-N-acylsphingosine | cytoplasm | - | HMPREF1475_RS02125 or HMPREF1475_RS07885 or HMPREF1475_RS09180 or HMPREF1475_RS08310 or WP_004370491.1 or HMPREF1475_RS01095 or WP_036859870.1 | -
beta-D-Galactosyl-1,4-beta-D-glucosylceramide galactohydrolase | beta-D-Galactosyl-1,4-beta-D-glucosylceramide + H2O ⇌ beta D-Galactose + D-glucosyl-N-acylsphingosine | cytoplasm | - | WP_004370491.1 or HMPREF1475_RS01095 or HMPREF1475_RS08310 or HMPREF1475_RS09180 or WP_036859870.1 or HMPREF1475_RS02125 or HMPREF1475_RS07885 | -
Sphingomyelin Phosphodiesterase | H2O + sphingomyelin betaine → choline phosphate(1-) + N-acylsphingosine + H+ | cytoplasm | 3.1.4.12 | HMPREF1475_RS00725 | -
Sialidase, Cytosol (Neu2) | N-acetylneuraminosyl-D-galactosyl-N-acetyl-D-galactosaminyl-(N-acetylneuraminosyl)-D-galactosyl-D-glucosylceramide dianion + H2O → N-acetylneuraminate + ganglioside GM1 | cytoplasm | - | HMPREF1475_RS11160 or WP_016665607.1 or WP_004368009.1 or HMPREF1475_RS09175 or HMPREF1475_RS04810 or HMPREF1475_RS09115 | -